Lactobacillus plantarum strain B21 (Tjmoutinho/Lactobacillus): Pentose phosphate pathway
Organism: Lactiplantibacillus plantarum
13 reactions and 21 genes.
The model file names no subsystems; reactions are grouped by the subsystem or pathway that their identifiers have in BiGG, VMH, KEGG or MetaCyc, so a group may be only a fragment of its pathway.

reaction | equation | compartment | EC | gene rule | PMID
ATP:D-ribose 5-phosphotransferase | ATP + D-Ribose ⇌ ADP + H+ + ribose-5-phosphate | cytosol | 2.7.1.15 | 1590_._144_._peg_._1985 or 1590_._144_._peg_._3156 | -
ATP:D-ribose-5-phosphate diphosphotransferase | ATP + ribose-5-phosphate ⇌ AMP + H+ + PRPP | cytosol | 2.7.6.1 | 1590_._144_._peg_._1912 or 1590_._144_._peg_._438 | -
Sedoheptulose-7-phosphate:D-glyceraldehyde-3-phosphate glycolaldehyde transferase | Glyceraldehyde3-phosphate + Sedoheptulose7-phosphate ⇌ ribose-5-phosphate + D-Xylulose5-phosphate | cytosol | 2.2.1.1 | 1590_._144_._peg_._3050 or 1590_._144_._peg_._935 | -
D-Ribose 1,5-phosphomutase | Ribose 1-phosphate ⇌ ribose-5-phosphate | cytosol | 5.4.2.2, 5.4.2.7 | 1590_._144_._peg_._27 or 1590_._144_._peg_._58 | -
D-Ribulose-5-phosphate 3-epimerase | D-Ribulose5-phosphate ⇌ D-Xylulose5-phosphate | cytosol | 5.1.3.1 | 1590_._144_._peg_._1395 or 1590_._144_._peg_._1036 | -
D-Xylulose 5-phosphate D-glyceraldehyde-3-phosphate-lyase (adding phosphate; acetyl-phosphate-forming) | Phosphate + D-Xylulose5-phosphate → H2O + Glyceraldehyde3-phosphate + Acetylphosphate | cytosol | 4.1.2.22, 4.1.2.9 | 1590_._144_._peg_._2318 or 1590_._144_._peg_._3062 | -
sedoheptulose-7-phosphate:D-glyceraldehyde-3-phosphate glyceronetransferase | Glyceraldehyde3-phosphate + Sedoheptulose7-phosphate ⇌ D-fructose-6-phosphate + D-Erythrose4-phosphate | cytosol | 2.2.1.2 | 1590_._144_._peg_._2274 or 1590_._144_._peg_._3051 or 1590_._144_._peg_._3115 | -
ATP:2-dehydro-3-deoxy-D-gluconate 6-phosphotransferase | ATP + 2-keto-3-deoxygluconate ⇌ ADP + H+ + 2-Keto-3-deoxy-6-phosphogluconate | cytosol | 2.7.1.178, 2.7.1.45 | 1590_._144_._peg_._99 | -
Deoxyribokinase | ADP + H+ + deoxyribose-5-phosphate ⇌ ATP + Thyminose | cytosol | 2.7.1.15 | 1590_._144_._peg_._1985 or 1590_._144_._peg_._3156 | -
ATP:D-Gluconate 6-phosphotransferase | ATP + GLCN ⇌ ADP + H+ + 6-Phospho-D-gluconate | cytosol | 2.7.1.12 | 1590_._144_._peg_._1084 or 1590_._144_._peg_._1084 | -
6-Phospho-D-gluconate:NADP+ 2-oxidoreductase (decarboxylating) | NADP + 6-Phospho-D-gluconate → NADPH + CO2 + D-Ribulose5-phosphate | cytosol | 1.1.1.351, 1.1.1.44 | 1590_._144_._peg_._1085 or 1590_._144_._peg_._1324 | -
beta-D-Glucose-6-phosphate:NADP+ 1-oxoreductase | NADP + beta-D-Glucose 6-phosphate ⇌ NADPH + H+ + 6-phospho-D-glucono-1-5-lactone | cytosol | 1.1.1.49 | 1590_._144_._peg_._2337 | -
6-Phospho-D-glucono-1,5-lactone lactonohydrolase | H2O + 6-phospho-D-glucono-1-5-lactone → H+ + 6-Phospho-D-gluconate | cytosol | 3.1.1.31 | 1590_._144_._peg_._1955 | -

Genes: 1590_._144_._peg_._1985, 1590_._144_._peg_._3156, 1590_._144_._peg_._99, 1590_._144_._peg_._1395, 1590_._144_._peg_._1036, 1590_._144_._peg_._1955, 1590_._144_._peg_._2274, 1590_._144_._peg_._3051, 1590_._144_._peg_._3115, 1590_._144_._peg_._1912, 1590_._144_._peg_._438, 1590_._144_._peg_._1085, 1590_._144_._peg_._1324, 1590_._144_._peg_._2318, 1590_._144_._peg_._3062, 1590_._144_._peg_._3050, 1590_._144_._peg_._935, 1590_._144_._peg_._1084, 1590_._144_._peg_._2337, 1590_._144_._peg_._27, 1590_._144_._peg_._58